A KEGG organism pathway
Organism: Francisella tularensis subsp. holarctica 425 (Prokaryotes > Bacteria > other Gammaproteobacteria > Francisella)
The steps and any description are KEGG's general ones. This genome's genes are matched to them by orthology.

## Reaction sequence 1
Step 1: 3-Phospho-D-glycerate => 3-Phosphonooxypyruvate. 3-Phospho-D-glycerate + NAD+ <=> 3-Phosphonooxypyruvate + NADH + H+ (R01513, EC 1.1.1.95). Catalysed by D-3-phosphoglycerate dehydrogenase / 2-oxoglutarate reductase: CH68_771.
Step 2: 3-Phosphonooxypyruvate => O-Phospho-L-serine. O-Phospho-L-serine + 2-Oxoglutarate <=> 3-Phosphonooxypyruvate + L-Glutamate (R04173, EC 2.6.1.52). Catalysed by phosphoserine aminotransferase: CH68_1092.
Step 3: O-Phospho-L-serine => L-Serine. O-Phospho-L-serine + H2O <=> L-Serine + Orthophosphate (R00582, EC 3.1.3.3). Catalysed by phosphoserine phosphatase: CH68_1454.

## Further reactions
* Glycine => L-Serine. 5,10-Methylenetetrahydrofolate + Glycine + H2O <=> Tetrahydrofolate + L-Serine (R00945, EC 2.1.2.1). Catalysed by glycine hydroxymethyltransferase: CH68_760.
* 2-Phospho-D-glycerate <=> Phosphoenolpyruvate. 2-Phospho-D-glycerate <=> Phosphoenolpyruvate + H2O (R00658, EC 4.2.1.11). Catalysed by enolase 1/2/3: eno (CH68_1653).
* Oxaloacetate => (S)-Malate. (S)-Malate + NAD+ <=> Oxaloacetate + NADH + H+ (R00342, EC 1.1.1.37). Catalysed by malate dehydrogenase: mdh (CH68_1059).
* Acetate <=> Acetyl phosphate. ATP + Acetate <=> ADP + Acetyl phosphate (R00315, EC 2.7.2.1). Catalysed by acetate kinase: ackA (CH68_3).
* Acetyl phosphate <=> Acetyl-CoA. Acetyl-CoA + Orthophosphate <=> CoA + Acetyl phosphate (R00230, EC 2.3.1.8). Catalysed by phosphate acetyltransferase: pta (CH68_4).
* Acetate <=> Acetyl-CoA. ATP + Acetate + CoA <=> AMP + Diphosphate + Acetyl-CoA (R00235, EC 6.2.1.1). Catalysed by acetyl-CoA synthetase: CH68_1466.
* (2R)-3-Sulfolactate => 3-Sulfopyruvate. (2R)-3-Sulfolactate + NAD+ <=> 3-Sulfopyruvate + NADH + H+ (R07136, EC 1.1.1.37). Catalysed by malate dehydrogenase: mdh.
* Glycerone phosphate <=> D-Fructose 1,6-bisphosphate. D-Fructose 1,6-bisphosphate <=> Glycerone phosphate + D-Glyceraldehyde 3-phosphate (R01068, EC 4.1.2.13). Catalysed by fructose-bisphosphate aldolase, class II: fba (CH68_1235).
* D-Fructose 1,6-bisphosphate => D-Fructose 6-phosphate. D-Fructose 1,6-bisphosphate + H2O <=> D-Fructose 6-phosphate + Orthophosphate (R00762, EC 3.1.3.11). Catalysed by fructose-1,6-bisphosphatase II: glpX (CH68_1839).
* L-Serine => 5,10-Methylenetetrahydromethanopterin. L-Serine + 5,6,7,8-Tetrahydromethanopterin <=> 5,10-Methylenetetrahydromethanopterin + Glycine + H2O (R09099, EC 2.1.2.1). Catalysed by glycine hydroxymethyltransferase: CH68_760.
* 2-Phospho-D-glycerate <=> 3-Phospho-D-glycerate (R01518, EC 5.4.2.12). Catalysed by 2,3-bisphosphoglycerate-independent phosphoglycerate mutase: gpmI (CH68_1617).
* Formate => CO2. Formate + NAD+ <=> H+ + CO2 + NADH (R00519, EC 1.17.1.9). Catalysed by formate dehydrogenase: CH68_127.
* S-(Hydroxymethyl)glutathione => S-Formylglutathione. S-(Hydroxymethyl)glutathione + NAD+ <=> S-Formylglutathione + NADH + H+ (R06983, EC 1.1.1.284). Catalysed by S-(hydroxymethyl)glutathione dehydrogenase / alcohol dehydrogenase: CH68_409.

This pathway is Methane metabolism - Francisella tularensis subsp. holarctica 425.
KEGG pathway ftz00680
Class: Metabolism > Energy metabolism

Methane is metabolized principally by methanotrophs and methanogens in the global carbon cycle. Methanotrophs consume methane as the only source of carbon, while methanogens produce methane as a metabolic byproduct. Methylotrophs, which are microorganisms that can obtain energy for growth by oxidizing one-carbon compounds, such as methanol and methane, are situated between methanotrophs and methanogens. Methanogens can obtain energy for growth by converting a limited number of substrates to methane under anaerobic conditions. Three types of methanogenic pathways are known: CO2 to methane, methanol to methane, and acetate to methane. Methanogens use 2-mercaptoethanesulfonate (CoM; coenzyme M) as the terminal methyl carrier in methanogenesis and have four enzymes for CoM biosynthesis. Coenzyme B-Coenzyme M heterodisulfide reductase (Hdr), requiring for the final reaction steps of methanogenic pathway, is divided into two types: cytoplasmic HdrABC in most methanogens and membrane-bound HdrED in Methanosarcina species. In methanotrophs and methyltrophs methane is oxidized to form formaldehyde, which is at the diverging point for further oxidation to CO2 for energy source and assimilation for biosynthesis. There are three pathways that convert formaldehyde to C2 or C3 compounds: serine pathway, ribulose monophosphate pathway, and xylulose monophosphate pathway. The first two pathways are found in prokaryotes and the third is found in yeast. As a special case of methylotrophs, various amines can be used as carbon sources in trimethylamine metabolism.

## Modules complete in this genome
* Serine biosynthesis, glycerate-3P => serine (M00020)
